Reactions with no subsystem in Aspergillus fumigatus (part 1 of 6)
Subsystem of Model Exported from COBRA Toolbox (Chao-NNU/Pan-genome-sacle-metabolic-model-of-Aspergillus), a genome-scale metabolic model of Aspergillus fumigatus. It holds 1226 reactions and 535 genes.

1. hydrogen-peroxide:hydrogen-peroxide oxidoreductase (1.11.1.6|1.11.1.21)
   2 hydrogen peroxide → 2 H2O + dioxygen  (cytosol)
   Genes: KAH2010544.1

2. L-Cysteine:oxygen oxidoreductase (1.13.11.20)
   L-cysteine zwitterion + dioxygen → 3-sulfino-L-alanine(1-) + H+  (cytosol)
   Genes: KAH2007777.1

3. 3-sulfino-L-alanine:2-oxoglutarate aminotransferase (2.6.1.1)
   3-sulfino-L-alanine(1-) + 2-oxoglutarate → 3-sulfinopyruvate + L-glutamate  (cytosol)
   Genes: KAH2016683.1 or KAH2005935.1

4. (3.13.1), EC 3.13.1.-
   3-sulfinopyruvate + H2O → H+ + pyruvate + sulfite  (cytosol)

5. (S)-Lactate:NAD+ oxidoreductase (1.1.1.27)
   (S)-lactate + NAD(1-) ⇌ H+ + NADH(2-) + pyruvate  (cytosol)
   Genes: KAH2007965.1

6. primary alcohol:NAD+ oxidoreductase (1.1.1.1)
   2-Methylbutanal + H+ + NADH(2-) ⇌ 2-methylbutan-1-ol + NAD(1-)  (cytosol)
   Genes: KAH2004167.1

7. primary alcohol:NAD+ oxidoreductase (1.1.1.1)
   2-methylpropanal + H+ + NADH(2-) ⇌ isobutanol + NAD(1-)  (cytosol)
   Genes: KAH2004167.1

8. choline dehydrogenase (1.1.1.1)
   choline + NAD(1-) ⇌ betaine aldehyde + H+ + NADH(2-)  (cytosol)
   Genes: KAH2004167.1

9. choline dehydrogenase (1.1.1.1)
   betaine aldehyde + H+ + NADPH(4-) → choline + NADP(3-)  (cytosol)
   Genes: KAH2004167.1

10. ATP:choline phosphotransferase (2.7.1.32)
   ATP(4-) + choline → ADP(3-) + choline phosphate(1-) + H+  (cytosol)
   Genes: KAH2014497.1

11. 2'-Deoxyadenosine 5'-diphosphate:oxidized-thioredoxin 2'-oxidoreductase (1.17.4.1)
   ADP(3-) + reduced thioredoxin → dADP(3-) + H2O + oxidized thioredoxin  (cytosol)
   Genes: KAH2012145.1

12. dATP:pyruvate 2-O-phosphotransferase (2.7.1.40)
   dADP(3-) + H+ + phosphonatoenolpyruvate → dATP(4-) + pyruvate  (cytosol)
   Genes: KAH2016573.1

13. dATP:D-glucose 6-phosphotransferase (2.7.1.1)
   dATP(4-) + alpha-D-glucose → dADP(3-) + alpha-D-glucose 6-phosphate(2-) + H+  (cytosol)
   Genes: KAH2005040.1

14. ATP:dADP phosphotransferase (2.7.4.6)
   ATP(4-) + dADP(3-) ⇌ ADP(3-) + dATP(4-)  (cytosol)
   Genes: KAH2010135.1

15. ATP:adenosine 5'-phosphotransferase (2.7.1.20|2.7.1.74)
   adenosine + ATP(4-) ⇌ ADP(3-) + AMP(2-) + H+  (cytosol)
   Genes: KAH2006559.1

16. ATP:pyruvate 2-O-phosphotransferase (2.7.1.40)
   ADP(3-) + H+ + phosphonatoenolpyruvate → ATP(4-) + pyruvate  (cytosol)
   Genes: KAH2016573.1

17. (S)-2-amino-6-oxohexanoate:NADP+ oxidoreductase (ATP-forming) (1.2.1.95)
   L-2-aminoadipate(1-) + ATP(4-) + H+ + NADPH(4-) → L-2-aminoadipate 6-semialdehyde + AMP(2-) + NADP(3-) + diphosphate(3-)  (cytosol)
   Genes: KAH2016613.1

18. N6-(L-1.3-Dicarboxypropyl)-L-lysine:NADP+ oxidoreductase (1.5.1.10)
   L-2-aminoadipate 6-semialdehyde + L-glutamate + H+ + NADPH(4-) → H2O + NADP(3-) + L-saccharopinate  (cytosol)
   Genes: KAH2016129.1

19. ethylene glycol dehydrogenase (1.1.1.2)
   glycolaldehyde + H+ + NADPH(4-) ⇌ ethylene glycol + NADP(3-)  (cytosol)
   Genes: KAH2017930.1 or KAH2004057.1 or KAH2012767.1

20. S-(hydroxymethyl)glutathione:NADP+ oxidoreductase (1.1.1.284)
   S-(hydroxymethyl)glutathione(1-) + NADP(3-) ⇌ S-formylglutathionate(1-) + H+ + NADPH(4-)  (cytosol)
   Genes: KAH2004167.1

21. primary alcohol:NAD+ oxidoreductase (1.1.1.1)
   2-Methylbutanal + H+ + NADPH(4-) → 2-methylbutan-1-ol + NADP(3-)  (cytosol)
   Genes: KAH2004167.1

22. (S)-Malate:NADP+ oxidoreductase(oxaloacetate-decarboxylating) (1.1.1.40), EC 1.1.1.38
   (S)-malate + NADP(3-) → CO2 + NADPH(4-) + pyruvate  (cytosol)
   Genes: KAH2013457.1

23. alcohol dehydrogenase (isobutanol) (1.1.1.1)
   2-methylpropanal + H+ + NADPH(4-) → isobutanol + NADP(3-)  (cytosol)
   Genes: KAH2004167.1

24. Isocitrate:NADP+ oxidoreductase (decarboxylating) (1.1.1.42)
   isocitric acid + NADP(3-) → 2-oxoglutarate + CO2 + NADPH(4-)  (cytosol)
   Genes: KAH2009858.1

25. (R)-2-hydroxyglutarate:NAD+ 2-oxidireductase (1.1.1.399)
   (R)-2-hydroxyglutarate + NAD(1-) ⇌ 2-oxoglutarate + H+ + NADH(2-)  (cytosol)
   Genes: KAH2003390.1

26. For malate/oxaloacetate (1.1.99.40)
   2-oxoglutarate + (S)-malate ⇌ (R)-2-hydroxyglutarate + oxaloacetate(2-)  (cytosol)
   Genes: KAH2004219.1

27. (R)-2-hydroxyglutarate:pyruvate oxidoreductase [(R)-lactate-forming] (1.1.99.40)
   2-oxoglutarate + (R)-lactate ⇌ (R)-2-hydroxyglutarate + pyruvate  (cytosol)
   Genes: KAH2004219.1

28. L-Serine:pyruvate aminotransferase (2.6.1.51)
   pyruvate + L-serine zwitterion ⇌ L-alanine zwitterion + 3-hydroxypyruvate  (cytosol)
   Genes: KAH2018292.1

29. 8-amino-7-oxononanoate synthase (2.3.1.47)
   L-alanine zwitterion + H+ + pimeloyl-CoA(5-) → 8-amino-7-oxononanoic acid zwitterion + CO2 + coenzyme A(4-)  (cytosol)
   Genes: KAH2009776.1

30. S-Adenosyl-L-methionine:8-amino-7-oxononanoate aminotransferase (2.6.1.62)
   8-amino-7-oxononanoic acid zwitterion + S-adenosyl-L-methionine zwitterion + H+ ⇌ S-adenosyl-4-methylthio-2-oxobutanoate + 7,8-diaminononanoate cation  (cytosol)
   Genes: KAH2010567.1

31. 7.8-Diaminononanoate:carbon-dioxide cyclo-ligase (6.3.3.3)
   ATP(4-) + CO2 + 7,8-diaminononanoate cation → ADP(3-) + dethiobiotin(1-) + 3 H+ + phosphate  (cytosol)
   Genes: KAH2010567.1

32. ATP:3-phospho-D-glycerate 1-phosphotransferase (2.7.2.3)
   3-phosphonato-D-glyceroyl phosphate(4-) + ADP(3-) ⇌ 3-phosphonato-D-glycerate(3-) + ATP(4-)  (cytosol)
   Genes: KAH2014749.1

33. 3-Phospho-D-glycerate:NAD+ 2-oxidoreductase (1.1.1.95)
   3-phosphonato-D-glycerate(3-) + NAD(1-) → 3-phosphonatooxypyruvate(3-) + H+ + NADH(2-)  (cytosol)
   Genes: KAH2003390.1

34. 3-Phosphoserine:2-oxoglutarate aminotransferase (2.6.1.52)
   3-phosphonatooxypyruvate(3-) + L-glutamate → 2-oxoglutarate + O-phosphonato-L-serine  (cytosol)
   Genes: KAH2002034.1

35. L-glutamate:NAD+ oxidoreductase (transaminating) (1.4.1.14)
   2-oxoglutarate + L-glutamine zwitterion + H+ + NADH(2-) → 2 L-glutamate + NAD(1-)  (cytosol)
   Genes: KAH2014052.1

36. L-glutamate:NAD+ oxidoreductase (deaminating) (1.4.1.2|1.4.1.3)
   L-glutamate + H2O + NAD(1-) → 2-oxoglutarate + H+ + NADH(2-) + ammonium  (cytosol)
   Genes: KAH2014399.1

37. L-glutamate:NADP+ oxidoreductase (deaminating) (1.4.1.3|1.4.1.4|1.4.1.13)
   2-oxoglutarate + H+ + NADPH(4-) + ammonium → L-glutamate + H2O + NADP(3-)  (cytosol)
   Genes: KAH2012141.1

38. L-Aspartate:2-oxoglutarate aminotransferase (2.6.1.1)
   L-glutamate + oxaloacetate(2-) ⇌ 2-oxoglutarate + L-aspartate  (cytosol)
   Genes: KAH2016683.1 or KAH2005935.1

39. acetyl-CoA:2-oxoglutarate C-acetyltransferase (thioester-hydrolysing. carboxymethyl forming) (2.3.3.14)
   acetyl-CoA(4-) + 2-oxoglutarate + H2O → coenzyme A(4-) + H+ + (2R)-homocitrate(3-)  (cytosol)
   Genes: KAH2016678.1

40. Acyl-CoA:1-acyl-sn-glycero-3-phosphoethanolamine O-acyltransferase (2.3.1.23)
   coenzyme A(4-) + phosphatidylethanolamine zwitterion → 1-acyl-sn-glycero-3-phosphoethanolamine + acyl-CoA + 2 H+  (cytosol)
   Genes: KAH2009495.1

41. 1-Acyl-sn-glycero-3-phosphoethanolamine aldehydohydrolase (3.1.1.5)
   1-acyl-sn-glycero-3-phosphoethanolamine + H2O → fatty acid + sn-glycero-3-phosphoethanolamine zwitterion  (cytosol)
   Genes: KAH2008522.1

42. artificial
   fatty acid → 0.5665 (9Z)-hexadecenoate + 0.2503 (9Z)-oleate + 0.1533 palmitate + 0.0184 stearate + 0.0115 tetradecanoate  (cytosol)

43. long-chain-fatty-acid---CoA ligase (6.2.1.3)
   (9Z)-hexadecenoate + ATP(4-) + coenzyme A(4-) → (9Z)-palmitoleoyl-CoA + AMP(2-) + diphosphate(3-)  (cytosol)
   Genes: KAH2016405.1 or KAH2014797.1

44. palmitoyl-CoA hydrolase (3.1.2.2|3.1.2.20)
   (9Z)-palmitoleoyl-CoA + H2O → (9Z)-hexadecenoate + coenzyme A(4-) + H+  (cytosol)
   Genes: KAH2012639.1

45. Acyl-CoA:cholesterol O-acyltransferase (2.3.1.26)
   acyl-CoA + cholesterol + 2 H+ ⇌ cholesterol ester + coenzyme A(4-)  (cytosol)
   Genes: KAH2005832.1

46. cholesterol ester acylhydrolase (3.1.1.13)
   cholesterol ester + H2O → cholesterol + fatty acid  (cytosol)
   Genes: KAH2018876.1

47. Acetyl-CoA:L-homoserine O-acetyltransferase (2.3.1.31)
   acetyl-CoA(4-) + L-homoserine zwitterion ⇌ O-acetyl-L-homoserine zwitterion + coenzyme A(4-)  (cytosol)
   Genes: KAH2006605.1

48. O-Acetyl-L-homoserine succinate-lyase (adding cysteine) (2.5.1.48)
   O-acetyl-L-homoserine zwitterion + L-cysteine zwitterion → acetate + L-cystathionine dizwitterion + H+  (cytosol)
   Genes: KAH2011586.1

49. acetyl-CoA transferase (2.8.3.-)
   acetate + myristoyl-CoA(4-) ⇌ acetyl-CoA(4-) + tetradecanoate  (cytosol)

50. (2.3.1.-)
   acetyl-CoA(4-) + L-lysinium → N(6)-acetyl-L-lysine + coenzyme A(4-) + H+  (cytosol)

51. lysyl oxidase (3.5.1.98)
   N(6)-acetyl-L-lysine + H2O ⇌ acetate + L-lysinium  (cytosol)
   Genes: KAH2017646.1

52. Acetate:CoA ligase (AMP-forming) (6.2.1.1)
   acetate + ATP(4-) + coenzyme A(4-) → acetyl-CoA(4-) + AMP(2-) + diphosphate(3-)  (cytosol)
   Genes: KAH2016626.1

53. [acyl-carrier-protein] S-acetyltransferase (2.3.1.38), EC 2.3.1.85, 2.3.1.86, 2.3.1.-
   holo-[acp] + acetyl-CoA(4-) ⇌ acetyl-[acp] + coenzyme A(4-) + H+  (cytosol)
   Genes: KAH2014268.1

54. fatty-acyl-CoA synthase (2.3.1.41|2.3.1.85|2.3.1.86|2.3.1.179|2.3.1.-)
   acetyl-[acp] + H+ + malonyl-[acp] → holo-[acp] + acetoacetyl-[acp] + CO2  (cytosol)
   Genes: KAH2014376.1

55. [acyl-carrier-protein] S-acyltransferase (3.1.38|2.3.1.85|2.3.1.86|2.3.1.-), EC 2.3.1.38
   butyryl-[acp] + coenzyme A(4-) ⇌ holo-[acp] + butyryl-CoA(4-)  (cytosol)
   Genes: KAH2014268.1

56. [acyl-carrier-protein] S-acyltransferase (2.3.1.38|2.3.1.39), EC 2.3.1.85, 2.3.1.86, 2.3.1.-
   coenzyme A(4-) + decanoyl-[acp] ⇌ holo-[acp] + decanoyl-CoA  (cytosol)
   Genes: KAH2014268.1

57. [acyl-carrier-protein] S-acyltransferase (2.3.1.38|2.3.1.39), EC 2.3.1.85, 2.3.1.86, 2.3.1.-
   coenzyme A(4-) + dodecanoyl-[acp] ⇌ holo-[acp] + dodecanoyl-CoA  (cytosol)
   Genes: KAH2014268.1

58. [acyl-carrier-protein] S-acyltransferase (2.3.1.38|2.3.1.39), EC 2.3.1.85, 2.3.1.86, 2.3.1.-
   coenzyme A(4-) + palmitoyl-[acp] ⇌ holo-[acp] + palmitoyl-CoA(4-)  (cytosol)
   Genes: KAH2014268.1

59. [acyl-carrier-protein] S-acyltransferase (2.3.1.38|2.3.1.39), EC 2.3.1.85, 2.3.1.86, 2.3.1.-
   coenzyme A(4-) + hexanoyl-[acp] ⇌ holo-[acp] + hexanoyl-CoA(4-)  (cytosol)
   Genes: KAH2014268.1

60. [acyl-carrier-protein] S-acyltransferase (2.3.1.38|2.3.1.39), EC 2.3.1.85, 2.3.1.86, 2.3.1.-
   coenzyme A(4-) + octanoyl-[acp] ⇌ holo-[acp] + octanoyl-CoA(4-)  (cytosol)
   Genes: KAH2014268.1

61. [acyl-carrier-protein] S-acyltransferase (2.3.1.38|2.3.1.39), EC 2.3.1.85, 2.3.1.86, 2.3.1.-
   coenzyme A(4-) + stearoyl-[acp] ⇌ holo-[acp] + stearoyl-CoA(4-)  (cytosol)
   Genes: KAH2014268.1

62. [acyl-carrier-protein] S-acyltransferase (2.3.1.38|2.3.1.39), EC 2.3.1.85, 2.3.1.86, 2.3.1.-
   coenzyme A(4-) + tetradecanoyl-[acp] ⇌ holo-[acp] + myristoyl-CoA(4-)  (cytosol)
   Genes: KAH2014268.1

63. Malonyl-CoA:[acyl-carrier-protein] S-malonyltransferase (2.3.1.39|2.3.1.85|2.3.1.86|2.3.1.-)
   holo-[acp] + malonyl-CoA(5-) ⇌ coenzyme A(4-) + malonyl-[acp]  (cytosol)
   Genes: KAH2012844.1

64. acetyl-CoA:D-glucosamine-6-phosphate N-acetyltransferase (2.3.1.4)
   acetyl-CoA(4-) + alpha-D-glucosamine 6-phosphate ⇌ N-acetyl-D-glucosamine 6-phosphate + coenzyme A(4-) + H+  (cytosol)
   Genes: KAH2003778.1

65. N-Acetyl-D-glucosamine-6-phosphate amidohydrolase (3.5.1.25)
   N-acetyl-D-glucosamine 6-phosphate + H2O → acetate + alpha-D-glucosamine 6-phosphate  (cytosol)
   Genes: KAH2018403.1

66. D-glucosamine-6-phosphate aminohydrolase (ketol isomerizing) (3.5.99.6)
   alpha-D-glucosamine 6-phosphate + H2O → beta-D-fructofuranose 6-phosphate(2-) + ammonium  (cytosol)
   Genes: KAH2018400.1

67. D-Fructose 6-phosphate:D-glyceraldehyde-3-phosphate glycolaldehyde transferase (2.2.1.1)
   D-erythrose 4-phosphate(2-) + D-xylulose 5-phosphate ⇌ beta-D-fructofuranose 6-phosphate(2-) + D-glyceraldehyde 3-phosphate(2-)  (cytosol)
   Genes: KAH2017156.1

68. sedoheptulose-7-phosphate:D-glyceraldehyde-3-phosphate glyceronetransferase (2.2.1.2)
   D-glyceraldehyde 3-phosphate(2-) + sedoheptulose 7-phosphate(2-) ⇌ D-erythrose 4-phosphate(2-) + beta-D-fructofuranose 6-phosphate(2-)  (cytosol)
   Genes: KAH2013992.1

69. Phosphoenolpyruvate:D-erythrose-4-phosphate C-(1-carboxyvinyl)transferase (phosphate hydrolysing. 2-carboxy-2-oxoethyl-forming) (2.5.1.54)
   D-erythrose 4-phosphate(2-) + H2O + phosphonatoenolpyruvate → 2-dehydro-3-deoxy-D-arabino-heptonate 7-phosphate + phosphate  (cytosol)
   Genes: KAH2007095.1 or KAH2018843.1

70. 2-Dehydro-3-deoxy-D-arabino-heptonate 7-phosphate phosphate-lyase (cyclyzing) (4.2.3.4)
   2-dehydro-3-deoxy-D-arabino-heptonate 7-phosphate → 3-dehydroquinate + phosphate  (cytosol)
   Genes: KAH2017133.1

71. 3-Dehydroquinate hydro-lyase (4.2.1.10)
   3-dehydroquinate → 3-dehydroshikimate + H2O  (cytosol)
   Genes: KAH2017133.1

72. Shikimate:NADP+ 3-oxidoreductase (1.1.1.25|1.1.1.282)
   3-dehydroshikimate + 2 H+ + NADPH(4-) → NADP(3-) + shikimate  (cytosol)
   Genes: KAH2017133.1

73. 6-phospho-D-gluconate:NADP+ 2-oxidoreductase (decarboxylating) (1.1.1.44|1.1.1.351)
   6-phosphonatooxy-D-gluconate + NADP(3-) → CO2 + NADPH(4-) + D-ribulose 5-phosphate  (cytosol)
   Genes: KAH2008831.1 or KAH2007465.1

74. 3-oxoacyl-[acyl-carrier-protein] reductase (1.1.1.100)
   3-oxo-decanoyl-[acp] + H+ + NADPH(4-) → (R)-3-hydroxy-decanoyl-[acp] + NADP(3-)  (cytosol)
   Genes: KAH2013032.1 or KAH2015081.1

75. enoyl-CoA hydratase (4.2.1.-|2.3.1.-)
   (R)-3-hydroxy-decanoyl-[acp] + 2 H+ → (2E)-decenoyl-[acp] + H2O  (cytosol)

76. enoyl-[acyl-carrier-protein] reductase (NADPH) (1.3.1.10|1.3.1.39|1.3.1.104)
   (2E)-decenoyl-[acp] + NADPH(4-) → decanoyl-[acp] + H+ + NADP(3-)  (cytosol)

77. Decanoyl-[acyl-carrier protein]:malonyl-[acyl-carrier-protein] C-acyltransferase (decarboxylating) (2.3.1.41), EC 2.3.1.85, 2.3.1.86, 2.3.1.179, 2.3.1.-
   decanoyl-[acp] + malonyl-[acp] → 3-oxo-dodecanoyl-[acp] + holo-[acp] + CO2 + H+  (cytosol)
   Genes: KAH2014376.1

78. 3-oxoacyl-[acyl-carrier-protein] reductase (1.1.1.100)
   3-oxo-dodecanoyl-[acp] + NADPH(4-) → (R)-3-hydroxy-dodecanoyl-[acp] + 2 H+ + NADP(3-)  (cytosol)
   Genes: KAH2013032.1 or KAH2015081.1

79. enoyl-CoA hydratase (4.2.1.-|2.3.1.-)
   (R)-3-hydroxy-dodecanoyl-[acp] + 2 H+ → (2E)-dodecenoyl-[acp] + H2O  (cytosol)

80. enoyl-[acyl-carrier-protein] reductase (NADPH) (1.3.1.10|1.3.1.39|1.3.1.104)
   (2E)-dodecenoyl-[acp] + NADPH(4-) → dodecanoyl-[acp] + H+ + NADP(3-)  (cytosol)

81. dodecanoyl-[acyl-carrier-protein]:malonyl-[acyl-carrier-protein] C-acyltransferase (decarboxylating) (2.3.1.41), EC 2.3.1.85, 2.3.1.86, 2.3.1.179, 2.3.1.-
   dodecanoyl-[acp] + malonyl-[acp] → 3-oxo-tetradecanoyl-[acp] + holo-[acp] + CO2 + 3 H+  (cytosol)
   Genes: KAH2014376.1

82. 3-oxoacyl-[acyl-carrier-protein] reductase (1.1.1.100)
   3-oxo-tetradecanoyl-[acp] + NADPH(4-) → (R)-3-hydroxy-tetradecanoyl-[acp] + H+ + NADP(3-)  (cytosol)
   Genes: KAH2013032.1 or KAH2015081.1

83. enoyl-CoA hydratase (4.2.1.-|2.3.1.-)
   (R)-3-hydroxy-tetradecanoyl-[acp] + 4 H+ → H2O + (2E)-tetradecenoyl-[acp]  (cytosol)

84. enoyl-[acyl-carrier-protein] reductase (NADPH) (1.3.1.10|1.3.1.39|1.3.1.104)
   NADPH(4-) + (2E)-tetradecenoyl-[acp] → H+ + NADP(3-) + tetradecanoyl-[acp]  (cytosol)

85. D-glucose-6-phosphate:NADP+ 1-oxoreductase (1.1.1.49|1.1.1.363)
   alpha-D-glucose 6-phosphate(2-) + NADP(3-) → 6-O-phosphonato-D-glucono-1,5-lactone(2-) + H+ + NADPH(4-)  (cytosol)
   Genes: KAH2005849.1

86. 6-Phospho-D-glucono-1.5-lactone lactonohydrolase (3.1.1.31)
   6-O-phosphonato-D-glucono-1,5-lactone(2-) + H2O → 6-phosphonatooxy-D-gluconate + H+  (cytosol)
   Genes: KAH2010750.1

87. 6-phospho-D-gluconate:NAD+ 2-oxidoreductase (decarboxylating) (1.1.1.343)
   6-phosphonatooxy-D-gluconate + NAD(1-) → CO2 + NADH(2-) + D-ribulose 5-phosphate  (cytosol)
   Genes: KAH2008831.1 or KAH2007465.1

88. ethanol:NAD+ oxidoreductase (1.1.1.1|1.1.1.71)
   acetaldehyde + H+ + NADH(2-) ⇌ ethanol + NAD(1-)  (cytosol)
   Genes: KAH2004167.1

89. IMP:NAD+ oxidoreductase (1.1.1.205)
   H2O + IMP(2-) + NAD(1-) → H+ + NADH(2-) + 5'-xanthylate(2-)  (cytosol)
   Genes: KAH2014651.1

90. D-Glucitol:NAD+ 2-oxidoreductase (1.1.1.14|1.1.1.15)
   D-fructose + H+ + NADH(2-) → NAD(1-) + D-sorbitol  (cytosol)
   Genes: KAH2005778.1 or KAH2004767.1 or KAH2011566.1 or KAH2014339.1

91. L-histidinol:NAD+ oxidoreductase (1.1.1.23)
   H2O + L-histidinol(1+) + 2 NAD(1-) → 3 H+ + L-histidine zwitterion + 2 NADH(2-)  (cytosol)
   Genes: KAH2014324.1

92. L-Histidine:tRNA(His) ligase (AMP-forming) (6.1.1.21)
   ATP(4-) + L-histidine zwitterion + TRNA(His) → AMP(2-) + His-tRNA(His) + diphosphate(3-)  (cytosol)
   Genes: KAH2013186.1

93. ATP:AMP phosphotransferase (2.7.4.3)
   AMP(2-) + ATP(4-) → 2 ADP(3-)  (cytosol)
   Genes: KAH2006624.1 or KAH2014039.1

94. ATP:dUMP phosphotransferase (2.7.4.4|2.7.4.9)
   ATP(4-) + dUMP(2-) ⇌ ADP(3-) + dUDP(3-)  (cytosol)
   Genes: KAH2010131.1

95. ATP:GDP phosphotransferase (2.7.4.6)
   ATP(4-) + GDP(3-) ⇌ ADP(3-) + GTP(4-)  (cytosol)
   Genes: KAH2010135.1

96. ATP:UDP phosphotransferase (2.7.4.6)
   ATP(4-) + UDP(3-) ⇌ ADP(3-) + UTP(4-)  (cytosol)
   Genes: KAH2010135.1

97. ATP:CDP phosphotransferase (2.7.4.6)
   ATP(4-) + CDP(3-) ⇌ ADP(3-) + CTP(4-)  (cytosol)
   Genes: KAH2010135.1

98. ATP:dTDP phosphotransferase (2.7.4.6)
   ATP(4-) + dTDP(3-) ⇌ ADP(3-) + dTTP(4-)  (cytosol)
   Genes: KAH2010135.1

99. ATP:dGDP phosphotransferase (2.7.4.6)
   ATP(4-) + dGDP(3-) ⇌ ADP(3-) + dGTP(4-)  (cytosol)
   Genes: KAH2010135.1

100. ATP:dUDP phosphotransferase (2.7.4.6)
   ATP(4-) + dUDP(3-) ⇌ ADP(3-) + dUTP(4-)  (cytosol)
   Genes: KAH2010135.1

101. ATP:dCDP phosphotransferase (2.7.4.6)
   ATP(4-) + dCDP(3-) ⇌ ADP(3-) + dCTP(4-)  (cytosol)
   Genes: KAH2010135.1

102. ATP:IDP phosphotransferase (2.7.4.6)
   ATP(4-) + IDP(3-) ⇌ ADP(3-) + ITP(4-)  (cytosol)
   Genes: KAH2010135.1

103. ATP:dTMP phosphotransferase (2.7.4.9|2.7.4.12)
   ATP(4-) + dTMP(2-) ⇌ ADP(3-) + dTDP(3-)  (cytosol)
   Genes: KAH2010131.1

104. ITP:D-mannose 6-phosphotransferase (2.7.1.1)
   ITP(4-) + D-mannose → H+ + IDP(3-) + alpha-D-mannose 6-phosphate(2-)  (cytosol)
   Genes: KAH2005040.1

105. D-mannose-6-phosphate aldose-ketose-isomerase (5.3.1.8)
   beta-D-fructofuranose 6-phosphate(2-) ⇌ alpha-D-mannose 6-phosphate(2-)  (cytosol)
   Genes: KAH2017179.1

106. D-mannose 6-phosphate 1.6-phosphomutase (5.4.2.8)
   alpha-D-mannose 6-phosphate(2-) ⇌ alpha-D-mannose 1-phosphate(2-)  (cytosol)
   Genes: KAH2003803.1

107. GTP:D-mannose-1-phosphate guanylyltransferase (2.7.7.13)
   GTP(4-) + H+ + alpha-D-mannose 1-phosphate(2-) → GDP-alpha-D-mannose(2-) + diphosphate(3-)  (cytosol)
   Genes: KAH2016556.1

108. GDPmannose:dolichyl-phosphate O-D-mannosyltransferase (2.4.1.83)
   dolichyl phosphate + GDP-alpha-D-mannose(2-) → dolichyl D-mannosyl phosphate + GDP(3-) + 2 H+  (cytosol)
   Genes: KAH2013045.1

109. mannosyl transferase (2.4.1.-)
   dolichyl D-mannosyl phosphate + H+ → dolichyl phosphate + (1->4)-beta-D-mannan  (cytosol)

110. artificial
   6.1736 (1->4)-beta-D-mannan → mannan 1 g  (cytosol)

111. BIOMASS - artificial
   0.253 (1->3)-beta-D-glucan 1 g [cytosol] + 0.048 ash 1 g [cytosol] + 60 ATP(4-) [cytosol] + 0.0001 biotinate [cytosol] + 0.01 chitin 1 g [cytosol] + 0.0001 coenzyme A(4-) [cytosol] + 0.005 DNA 1 g [cytosol] + 0.0001 ferricytochrome c [cytosol] + 0.0001 ferrocytochrome c [cytosol] + 0.1 glycogen 1 g [cytosol] + 60 H2O [cytosol] + 0.07 mannan 1 g [cytosol] + 0.04 phospholipid 1 g [cytosol] + 0.4 protein [cytosol] + 0.0001 ubiquinone-6 [mitochondrion] + 0.0001 retinoate [cytosol] + 0.0001 riboflavin(1-) [cytosol] + 0.058 RNA 1 g [cytosol] + 0.001 sterol [endoplasmic reticulum] + 0.0001 (6S)-5,6,7,8-tetrahydrofolate [cytosol] + 0.0001 thiamine(+) triphosphate(4-) [cytosol] + 0.015 Trehalose 1 g [cytosol] → 60 ADP(3-) [cytosol] + biomass 1 gDCW [cytosol] + 60 H+ [cytosol] + 60 phosphate [cytosol]

112. 2'-Deoxyguanosine 5'-diphosphate:oxidized-thioredoxin 2'-oxidoreductase (1.17.4.1)
   GDP(3-) + reduced thioredoxin → dGDP(3-) + H2O + oxidized thioredoxin  (cytosol)
   Genes: KAH2012145.1

113. dGTP:pyruvate 2-O-phosphotransferase (2.7.1.40)
   dGDP(3-) + H+ + phosphonatoenolpyruvate → dGTP(4-) + pyruvate  (cytosol)
   Genes: KAH2016573.1

114. dGTP:uridine 5'-phosphotransferase (2.7.1.48)
   dGTP(4-) + uridine → dGDP(3-) + H+ + UMP(2-)  (cytosol)
   Genes: KAH2010781.1

115. dUTP:uridine 5'-phosphotransferase (2.7.1.48)
   dUTP(4-) + uridine ⇌ dUDP(3-) + H+ + UMP(2-)  (cytosol)
   Genes: KAH2010781.1

116. UMP/CMP kinase (2.7.4.14|2.7.4.4)
   ATP(4-) + UMP(2-) → ADP(3-) + UDP(3-)  (cytosol)
   Genes: KAH2010149.1

117. 2'-Deoxyuridine 5'-diphosphate:oxidized-thioredoxin 2'-oxidoreductase (1.17.4.1)
   reduced thioredoxin + UDP(3-) → dUDP(3-) + H2O + oxidized thioredoxin  (cytosol)
   Genes: KAH2012145.1

118. NADPH:oxidized-thioredoxin oxidoreductase (1.8.1.9)
   H+ + NADPH(4-) + oxidized thioredoxin → NADP(3-) + reduced thioredoxin  (cytosol)
   Genes: KAH2013180.1

119. ergosta-5,7,24(28)-trien-3beta-ol,NADPH:oxygen oxidoreductase (22,23-dehydrogenating) (1.14.19.41)
   5,7,24(28)-ergostatrienol + H+ + NADPH(4-) + dioxygen ⇌ ergosta-5,7,22,24(28)-tetraen-3beta-ol + 2 H2O + NADP(3-)  (cytosol)
   Genes: KAH2011908.1

120. ergosterol:NADP+ Delta24(24(1))-oxidoreductase (1.3.1.71)
   ergosta-5,7,22,24(28)-tetraen-3beta-ol + H+ + NADPH(4-) → ergosterol + NADP(3-)  (cytosol)
   Genes: KAH2009215.1

121. sterol O-acyltransferase (2.3.1.26)
   acyl-CoA + ergosterol + 2 H+ → coenzyme A(4-) + ergosterol ester  (cytosol)
   Genes: KAH2005832.1

122. Acetyl-CoA:carnitine O-acetyltransferase (2.3.1.7)
   acetyl-CoA(4-) + L-carnitine ⇌ O-acetyl-L-carnitine + coenzyme A(4-)  (cytosol)
   Genes: KAH2008914.1

123. acetyl-CoA:acetyl-CoA C-acetyltransferase (2.3.1.9)
   2 acetyl-CoA(4-) ⇌ acetoacetyl-CoA(4-) + coenzyme A(4-)  (cytosol)
   Genes: KAH2002808.1

124. acetyl-CoA:acetoacetyl-CoA C-acetyltransferase (thioester-hydrolysing. carboxymethyl-forming) (2.3.3.10)
   acetoacetyl-CoA(4-) + acetyl-CoA(4-) + H2O → (S)-3-hydroxy-3-methylglutaryl-CoA + coenzyme A(4-) + H+  (cytosol)
   Genes: KAH2008606.1 or KAH2013021.1

125. (R)-Mevalonate:NADP+ oxidoreductase (CoA acylating) (1.1.1.34)
   (S)-3-hydroxy-3-methylglutaryl-CoA + 2 H+ + 2 NADPH(4-) → coenzyme A(4-) + (R)-mevalonate + 2 NADP(3-)  (cytosol)
   Genes: KAH2014644.1

126. acetyl-CoA:oxaloacetate C-acetyltransferase [(pro-S)-carboxymethyl-forming. ADP-phosphorylating] (2.3.3.8)
   ATP(4-) + citrate(3-) + coenzyme A(4-) → acetyl-CoA(4-) + ADP(3-) + oxaloacetate(2-) + phosphate  (cytosol)
   Genes: KAH2017096.1

127. acetyl-CoA:3-methyl-2-oxobutanoate C-acetyltransferase (thioester-hydrolysing. carboxymethyl-forming);3-Carboxy-3-hydroxy-4-methylpentanoate 3-methyl-2-oxobutanoate-lyase (CoA-acetylating) (2.3.3.13)
   3-methyl-2-oxobutanoate + acetyl-CoA(4-) + H2O → 3-carboxy-3-hydroxy-4-methylpentanoate + coenzyme A(4-)  (cytosol)
   Genes: KAH2012623.1

128. 2-Isopropylmalate hydro-lyase (4.2.1.33)
   3-carboxy-3-hydroxy-4-methylpentanoate ⇌ 2-isopropylmaleate(2-) + H2O + H+  (cytosol)
   Genes: KAH2009547.1

129. (2R,3S)-3-isopropylmalate hydro-lyase (2-isopropylmaleate-forming) (4.2.1.33)
   2-isopropylmaleate(2-) + H2O ⇌ 3-carboxy-2-hydroxy-4-methylpentanoate  (cytosol)
   Genes: KAH2009547.1

130. (2R,3S)-3-isopropylmalate:NAD+ oxidoreductase (1.1.1.85)
   3-carboxy-2-hydroxy-4-methylpentanoate + NAD(1-) → 3-carboxy-4-methyl-2-oxopentanoate + H+ + NADH(2-)  (cytosol)
   Genes: KAH2014513.1 or KAH2016965.1

131. spontaneous
   3-carboxy-4-methyl-2-oxopentanoate + H+ → 4-methyl-2-oxopentanoate + CO2  (cytosol)

132. L-Leucine:2-oxoglutarate aminotransferase (2.6.1.6|2.6.1.42|2.6.1.67)
   4-methyl-2-oxopentanoate + L-glutamate ⇌ 2-oxoglutarate + L-leucine zwitterion  (cytosol)
   Genes: KAH2012875.1 or KAH2002484.1 or KAH2002752.1

133. L-Phenylalanine:2-oxoglutarate aminotransferase (2.6.1.1|2.6.1.5|2.6.1.9|2.6.1.57)
   L-glutamate + keto-phenylpyruvate ⇌ 2-oxoglutarate + L-phenylalanine zwitterion  (cytosol)
   Genes: KAH2016683.1 or KAH2005935.1

134. L-tyrosine:2-oxoglutarate aminotransferase (2.6.1.1|2.6.1.5|2.6.1.9|2.6.1.57)
   3-(4-hydroxyphenyl)pyruvate + L-glutamate ⇌ 2-oxoglutarate + L-tyrosine zwitterion  (cytosol)
   Genes: KAH2016683.1 or KAH2005935.1

135. L-Ornithine:2-oxo-acid aminotransferase (2.6.1.13)
   2-oxoglutarate + L-ornithinium(1+) → L-glutamic 5-semialdehyde zwitterion + L-glutamate  (cytosol)
   Genes: KAH2005721.1

136. spontaneous reaction
   L-glutamic 5-semialdehyde zwitterion ⇌ (S)-1-pyrroline-5-carboxylate + H2O + H+  (cytosol)

137. L-Proline:NADP+ 5-oxidoreductase (1.5.1.2)
   (S)-1-pyrroline-5-carboxylate + 2 H+ + NADPH(4-) → NADP(3-) + L-proline zwitterion  (cytosol)
   Genes: KAH2007962.1

138. Acetaldehyde:NADP+ oxidoreductase(1.2.1.4|1.2.1.5|1.2.1.-)
   acetaldehyde + H2O + NADP(3-) → acetate + 2 H+ + NADPH(4-)  (cytosol)
   Genes: KAH2013888.1 or KAH2010954.1 or KAH2006591.1 or KAH2011487.1 or KAH2018861.1

139. 3-oxoacyl-[acyl-carrier-protein] reductase (1.1.1.100)
   3-oxo-hexadecanoyl-[acp] + NADPH(4-) → (R)-3-hydroxy-palmitoyl-[acp] + 3 H+ + NADP(3-)  (cytosol)
   Genes: KAH2013032.1 or KAH2015081.1

140. enoyl-CoA hydratase (4.2.1.-|2.3.1.-)
   (R)-3-hydroxy-palmitoyl-[acp] + 2 H+ → H2O + (2E)-hexadecenoyl-[acp]  (cytosol)

141. enoyl-[acyl-carrier-protein] reductase (NADPH) (1.3.1.10|1.3.1.39|1.3.1.104)
   (2E)-hexadecenoyl-[acp] + NADPH(4-) → H+ + palmitoyl-[acp] + NADP(3-)  (cytosol)

142. beta-ketoacyl synthetase (2.3.1.41), EC 2.3.1.85, 2.3.1.86, 2.3.1.179, 2.3.1.-
   palmitoyl-[acp] + malonyl-[acp] → 3-oxo-stearoyl-[acp] + holo-[acp] + CO2 + H+  (cytosol)
   Genes: KAH2014376.1

143. 3-oxoacyl-[acyl-carrier-protein] reductase (1.1.1.100)
   3-oxo-stearoyl-[acp] + NADPH(4-) → (R)-3-hydroxy-stearoyl-[acp] + H+ + NADP(3-)  (cytosol)
   Genes: KAH2013032.1 or KAH2015081.1

144. enoyl-CoA hydratase (4.2.1.-|2.3.1.-)
   (R)-3-hydroxy-stearoyl-[acp] + 2 H+ → H2O + (2E)-octadecenoyl-[acp]  (cytosol)

145. enoyl-[acyl-carrier-protein] reductase (NADPH) (1.3.1.10|1.3.1.39|1.3.1.104)
   NADPH(4-) + (2E)-octadecenoyl-[acp] → H+ + NADP(3-) + stearoyl-[acp]  (cytosol)

146. Prephenate:NADP+ oxidoreductase(decarboxylating) (1.3.1.13)
   NADP(3-) + (1s,4s)-prephenate(2-) → 3-(4-hydroxyphenyl)pyruvate + CO2 + NADPH(4-)  (cytosol)
   Genes: KAH2002481.1

147. 4-Hydroxyphenylpyruvate:oxygen oxidoreductase (hydroxylating.decarboxylating) (1.13.11.27)
   3-(4-hydroxyphenyl)pyruvate + dioxygen → CO2 + homogentisate  (cytosol)
   Genes: KAH2016663.1 or KAH2012227.1

148. Homogentisate:oxygen 1.2-oxidoreductase (decyclizing) (1.13.11.5)
   homogentisate + dioxygen → 4-maleylacetoacetate + H+  (cytosol)
   Genes: KAH2005680.1

149. 4-Maleylacetoacetate cis-trans-isomerase (5.2.1.2)
   4-maleylacetoacetate → 4-fumarylacetoacetate(2-)  (cytosol)
   Genes: KAH2012223.1

150. 4-fumarylacetoacetate fumarylhydrolase (3.7.1.2)
   4-fumarylacetoacetate(2-) + H2O → acetoacetate + fumarate(2-) + H+  (cytosol)
   Genes: KAH2012224.1 or KAH2013741.1

151. Acetoacetate:CoA ligase (AMP-forming) (6.2.1.16)
   acetoacetate + ATP(4-) + coenzyme A(4-) → acetoacetyl-CoA(4-) + AMP(2-) + diphosphate(3-)  (cytosol)
   Genes: KAH2018467.1 or KAH2015830.1

152. 5'-nucleotidase, EC 3.1.3.5, 3.1.3.99
   AMP(2-) + H2O → adenosine + phosphate  (cytosol)
   Genes: KAH2008522.1

153. purine-nucleoside phosphorylase (2.4.2.1)
   adenosine + phosphate ⇌ adenine + alpha-D-ribose 1-phosphate(2-)  (cytosol)
   Genes: KAH2009671.1

154. AMP:diphosphate phospho-D-ribosyltransferase (2.4.2.7|2.4.2.8)
   adenine + 5-O-phosphonato-alpha-D-ribofuranosyl diphosphate(5-) → AMP(2-) + diphosphate(3-)  (cytosol)
   Genes: KAH2005029.1

155. AMP aminohydrolase (3.5.4.6|3.5.4.17)
   AMP(2-) + H2O + H+ → IMP(2-) + ammonium  (cytosol)
   Genes: KAH2004289.1

156. inosine 5'-monophosphate phosphohydrolase (3.1.3.5), EC 3.1.3.99
   H2O + IMP(2-) → inosine + phosphate  (cytosol)
   Genes: KAH2008522.1

157. IMP 1,2-hydrolase (decyclizing) (2.1.2.3|3.5.4.10)
   5-formamido-1-(5-phospho-D-ribosyl)imidazole-4-carboxamide(2-) ⇌ H2O + IMP(2-)  (cytosol)
   Genes: KAH2018950.1

158. IMP:L-aspartate ligase (GDP-forming) (6.3.4.4)
   L-aspartate + GTP(4-) + IMP(2-) → N(6)-(1,2-dicarboxylatoethyl)-AMP(4-) + GDP(3-) + 2 H+ + phosphate  (cytosol)
   Genes: KAH2008663.1

159. N6-(1.2-dicarboxyethyl)AMP AMP-lyase (fumarate-forming) (4.3.2.2)
   N(6)-(1,2-dicarboxylatoethyl)-AMP(4-) ⇌ AMP(2-) + fumarate(2-)  (cytosol)
   Genes: KAH2016282.1

160. (S)-dihydroorotate:quinone oxidoreductase (1.3.98.1)
   (S)-dihydroorotate + fumarate(2-) → orotate + succinate(2-)  (cytosol)
   Genes: KAH2009824.1

161. Orotidine-5'-phosphate:diphosphate phospho-D-ribosyl-transferase (2.4.2.10)
   orotate + 5-O-phosphonato-alpha-D-ribofuranosyl diphosphate(5-) ⇌ orotidine 5'-phosphate(3-) + diphosphate(3-)  (cytosol)
   Genes: KAH2013463.1

162. orotidine-5'-phosphate carboxy-lyase (UMP-forming) (4.1.1.23)
   H+ + orotidine 5'-phosphate(3-) → CO2 + UMP(2-)  (cytosol)
   Genes: KAH2013463.1

163. (2.7.4.3)
   UMP(2-) + UTP(4-) → 2 UDP(3-)  (cytosol)
   Genes: KAH2006624.1 or KAH2014039.1

164. (2.7.1.40)
   H+ + phosphonatoenolpyruvate + UDP(3-) → pyruvate + UTP(4-)  (cytosol)
   Genes: KAH2016573.1

165. ATP:pyruvate.water phosphotransferase (2.7.9.2)
   ATP(4-) + H2O + pyruvate → AMP(2-) + 2 H+ + phosphonatoenolpyruvate + phosphate  (cytosol)
   Genes: KAH2007964.1

166. Phosphoenolpyruvate:3-phosphoshikimate 5-O-(1-carboxyvinyl)-transferase (2.5.1.19)
   phosphonatoenolpyruvate + shikimate 5-phosphate(3-) → 5-O-(1-carboxylatovinyl)-3-phosphonatoshikimate + phosphate  (cytosol)
   Genes: KAH2017133.1

167. 5-O-(1-Carboxyvinyl)-3-phosphoshikimate phosphate-lyase (chorismate-forming) (4.2.3.5)
   5-O-(1-carboxylatovinyl)-3-phosphonatoshikimate → chorismate(2-) + phosphate  (cytosol)
   Genes: KAH2009233.1

168. chorismate:L-glutamine aminotransferase (2.6.1.85)
   chorismate(2-) + L-glutamine zwitterion → 4-amino-4-deoxychorismate(1-) + L-glutamate  (cytosol)
   Genes: KAH2009490.1

169. chorismate:L-glutamine aminotransferase (second step) (2.6.1.85)
   4-amino-4-deoxychorismate(1-) + H2O → chorismate(2-) + ammonium  (cytosol)
   Genes: KAH2009490.1

170. Chorismate pyruvate-lyase (amino-accepting) (4.1.3.27)
   chorismate(2-) + L-glutamine zwitterion → anthranilate + L-glutamate + H+ + pyruvate  (cytosol)
   Genes: KAH2012354.1

171. N-(5-Phospho-D-ribosyl)anthranilate:pyrophosphate phosphoribosyl-transferase (2.4.2.18)
   anthranilate + 5-O-phosphonato-alpha-D-ribofuranosyl diphosphate(5-) → diphosphate(3-) + N-(5-phosphonato-beta-D-ribosyl)anthranilate  (cytosol)
   Genes: KAH2004679.1

172. ATP:sulfate adenylyltransferase (2.7.7.4)
   ATP(4-) + H+ + sulfate ⇌ 5'-adenylyl sulfate(2-) + diphosphate(3-)  (cytosol)
   Genes: KAH2012438.1

173. ATP:adenylylsulfate 3'-phosphotransferase (2.7.1.25)
   5'-adenylyl sulfate(2-) + ATP(4-) → ADP(3-) + H+ + 3'-phosphonato-5'-adenylyl sulfate(4-)  (cytosol)
   Genes: KAH2011543.1

174. adenosine 3'.5'-bisphosphate.sulfite:oxidized-thioredoxin oxidoreductase (3'-phosphoadenosine-5'-phosphosulfate -forming) (1.8.4.8)
   3'-phosphonato-5'-adenylyl sulfate(4-) + reduced thioredoxin → 2 H+ + adenosine 3',5'-bismonophosphate(4-) + sulfite + oxidized thioredoxin  (cytosol)
   Genes: KAH2012439.1

175. adenosine-3'.5'-bisphosphate 3'-phosphohydrolase (3.1.3.7)
   H2O + adenosine 3',5'-bismonophosphate(4-) → AMP(2-) + phosphate  (cytosol)
   Genes: KAH2017638.1 or KAH2011274.1

176. hydrogen-sulfide:NADP+ oxidoreductase (1.8.1.2)
   5 H+ + 3 NADPH(4-) + sulfite → 3 H2O + hydrogen sulfide + 3 NADP(3-)  (cytosol)
   Genes: KAH2010387.1

177. O-acetyl-L-homoserine:hydrogen sulfide S-(3-amino-3-carboxypropyl)transferase (2.5.1.49)
   O-acetyl-L-homoserine zwitterion + hydrogen sulfide → acetate + H+ + L-homocysteine zwitterion  (cytosol)
   Genes: KAH2014794.1

178. S-Adenosyl-L-methionine:L-homocysteine S-methyltransferase (2.1.1.10)
   S-adenosyl-L-methionine zwitterion + L-homocysteine zwitterion → S-adenosyl-L-homocysteine zwitterion + 2 H+ + L-methionine zwitterion  (cytosol)
   Genes: KAH2007408.1

179. S-adenosyl-L-methionine:phosphatidyl-N-methylethanolamine N-methyltransferase (2.1.1.16|2.1.1.71)
   S-adenosyl-L-methionine zwitterion + phosphatidyl-N-methylethanolamine ⇌ S-adenosyl-L-homocysteine zwitterion + 2 H+ + phosphatidyl-N,N-dimethylethanolamine  (cytosol)
   Genes: KAH2018252.1

180. S-adenosyl-L-methionine:phosphatidyl-N-dimethylethanolamine N-methyltransferase (2.1.1.16|2.1.1.71)
   S-adenosyl-L-methionine zwitterion + phosphatidyl-N,N-dimethylethanolamine ⇌ S-adenosyl-L-homocysteine zwitterion + H+ + 1,2-diacyl-sn-glycero-3-phosphocholine  (cytosol)
   Genes: KAH2018252.1

181. S-adenosyl-L-methionine:phosphatidylethanolamine N-methyltransferase (2.1.1.17)
   S-adenosyl-L-methionine zwitterion + phosphatidylethanolamine zwitterion ⇌ S-adenosyl-L-homocysteine zwitterion + 2 H+ + phosphatidyl-N-methylethanolamine  (cytosol)
   Genes: KAH2016027.1

182. S-adenosyl-L-methionine:catechol O-methyltransferase (2.1.1.6)
   S-adenosyl-L-methionine zwitterion + Catechol ⇌ S-adenosyl-L-homocysteine zwitterion + guaiacol + 2 H+  (cytosol)
   Genes: KAH2017484.1 or KAH2004068.1

183. S-Adenosyl-L-homocysteine hydrolase (3.3.1.1)
   S-adenosyl-L-homocysteine zwitterion + H2O + H+ ⇌ adenosine + L-homocysteine zwitterion  (cytosol)
   Genes: KAH2018349.1

184. Adenosine aminohydrolase (3.5.4.4)
   adenosine + H2O + H+ → inosine + ammonium  (cytosol)
   Genes: KAH2008272.1 or KAH2017002.1

185. 5-Methyltetrahydrofolate:L-homocysteine S-methyltransferase (2.1.1.13)
   L-methionine zwitterion + (6S)-5,6,7,8-tetrahydrofolate ⇌ 5-methyltetrahydrofolate(2-) + L-homocysteine zwitterion  (cytosol)

186. 5-methyltetrahydrofolate:NAD+ oxidoreductase (1.5.1.20)
   5-methyltetrahydrofolate(2-) + NAD(1-) ⇌ H+ + (6R)-5,10-methylenetetrahydrofolate(2-) + NADH(2-)  (cytosol)
   Genes: KAH2010133.1

187. glycine cleavage system (1.4.4.2|1.8.1.4|2.1.2.10)
   glycine zwitterion + NAD(1-) + (6S)-5,6,7,8-tetrahydrofolate ⇌ CO2 + (6R)-5,10-methylenetetrahydrofolate(2-) + NADH(2-) + ammonium  (cytosol)
   Genes: KAH2011500.1

188. 5.10-methylenetetrahydrofolate:NAD+ oxidoreductase (1.5.1.15)
   (6R)-5,10-methylenetetrahydrofolate(2-) + NAD(1-) ⇌ (6R)-5,10-methenyltetrahydrofolate + NADH(2-)  (cytosol)
   Genes: KAH2018518.1

189. 5.10-methylenetetrahydrofolate:NADP+ oxidoreductase (1.5.1.5)
   (6R)-5,10-methenyltetrahydrofolate + NADPH(4-) → (6R)-5,10-methylenetetrahydrofolate(2-) + NADP(3-)  (cytosol)
   Genes: KAH2009859.1

190. 5-methyltetrahydrofolate:NADP+ oxidoreductase (1.5.1.20)
   H+ + (6R)-5,10-methylenetetrahydrofolate(2-) + NADPH(4-) → 5-methyltetrahydrofolate(2-) + NADP(3-)  (cytosol)
   Genes: KAH2010133.1

191. Pyridoxine:NADP+ 4-oxidoreductase (1.1.1.65)
   NADP(3-) + pyridoxine → H+ + NADPH(4-) + pyridoxal  (cytosol)
   Genes: KAH2014756.1 or KAH2014492.1

192. 3-oxoacyl-[acyl-carrier-protein] reductase (1.1.1.100)
   3-oxo-hexanoyl-[acp] + H+ + NADPH(4-) → (R)-3-hydroxy-hexanoyl-[acp] + NADP(3-)  (cytosol)
   Genes: KAH2013032.1 or KAH2015081.1

193. 3-hydroxyacyl-[acyl-carrier-protein] dehydratase (4.2.1.59), EC 2.3.1.86
   (R)-3-hydroxy-hexanoyl-[acp] + 2 H+ → H2O + (2E)-hexenoyl-[acp]  (cytosol)
   Genes: KAH2014268.1

194. enoyl-[acyl-carrier-protein] reductase (NADPH) (1.3.1.10|1.3.1.39|1.3.1.104)
   (2E)-hexenoyl-[acp] + NADPH(4-) → H+ + hexanoyl-[acp] + NADP(3-)  (cytosol)

195. beta-ketoacyl synthetase (2.3.1.41), EC 2.3.1.85, 2.3.1.86, 2.3.1.179, 2.3.1.-
   H+ + hexanoyl-[acp] + malonyl-[acp] → 3-oxo-octanoyl-[acp] + holo-[acp] + CO2  (cytosol)
   Genes: KAH2014376.1

196. 3-oxoacyl-[acyl-carrier-protein] reductase (1.1.1.100)
   3-oxo-octanoyl-[acp] + H+ + NADPH(4-) → (R)-3-hydroxy-octanoyl-[acp] + NADP(3-)  (cytosol)
   Genes: KAH2013032.1 or KAH2015081.1

197. 3-hydroxyacyl-[acyl-carrier-protein] dehydratase (4.2.1.59), EC 2.3.1.86
   (R)-3-hydroxy-octanoyl-[acp] + 2 H+ → H2O + (2E)-octenoyl-[acp]  (cytosol)
   Genes: KAH2014268.1

198. enoyl-[acyl-carrier-protein] reductase (NADPH) (1.3.1.10|1.3.1.39|1.3.1.104)
   NADPH(4-) + (2E)-octenoyl-[acp] → H+ + NADP(3-) + octanoyl-[acp]  (cytosol)

199. beta-ketoacyl synthetase (2.3.1.41), EC 2.3.1.85, 2.3.1.86, 2.3.1.179, 2.3.1.-
   H+ + malonyl-[acp] + octanoyl-[acp] → 3-oxo-decanoyl-[acp] + holo-[acp] + CO2  (cytosol)
   Genes: KAH2014376.1

200. 3-hydroxyglutaryl-[acp]-methyl-ester:NADP+ oxidoreductase (1.1.1.100)
   3-ketoglutarate-methylester-[acp] + H+ + NADPH(4-) → 3-hydroxyglutarate-methylester-[acp] + NADP(3-)  (cytosol)
   Genes: KAH2013032.1 or KAH2015081.1

201. 3-hydroxyacyl-[acyl-carrier-protein] dehydratase (4.2.1.59), EC 2.3.1.86
   3-hydroxyglutarate-methylester-[acp] → (2E)-glutarate-methylester-[acp] + H2O  (cytosol)
   Genes: KAH2014268.1

202. acyl-[acyl-carrier protein]:NADP+ oxidoreductase (1.3.1.10)
   (2E)-glutarate-methylester-[acp] + H+ + NADPH(4-) → glutarate-methylester-[acp] + NADP(3-)  (cytosol)

203. beta-ketoacyl-[acyl-carrier-protein] synthase I (2.3.1.41), EC 2.3.1.85, 2.3.1.86, 2.3.1.179, 2.3.1.-
   glutarate-methylester-[acp] + malonyl-[acp] → 3-ketopimelate-methylester-[acp] + holo-[acp] + CO2  (cytosol)
   Genes: KAH2014376.1

204. 3-hydroxypimeloyl-[acp]-methyl-ester:NADP+ oxidoreductase (1.1.1.100)
   3-ketopimelate-methylester-[acp] + H+ + NADPH(4-) → 3-hydroxypimelate-methylester-[acp] + NADP(3-)  (cytosol)
   Genes: KAH2013032.1 or KAH2015081.1

205. 3-hydroxyacyl-[acyl-carrier-protein] dehydratase (4.2.1.59), EC 2.3.1.86
   3-hydroxypimelate-methylester-[acp] → (2E)-pimelate-methylester-[acp] + H2O  (cytosol)
   Genes: KAH2014268.1

206. acyl-[acyl-carrier protein]:NADP+ oxidoreductase (1.3.1.10)
   (2E)-pimelate-methylester-[acp] + H+ + NADPH(4-) → NADP(3-) + pimelate-methylester-[acp]  (cytosol)

207. pimeloyl-[acyl-carrier protein] methyl ester hydrolase (3.1.1.85)
   H2O + pimelate-methylester-[acp] → methanol + pimeloyl-[acp]  (cytosol)

208. [acyl-carrier-protein] hydrolase (3.1.2.14|3.1.2.21)
   H2O + pimeloyl-[acp] → holo-[acp] + H+ + pimelate(2-)  (cytosol)